One subsystem of AGORA2 Escherichia coli KTE21, a genome-scale metabolic model of Escherichia coli KTE21, version 2.01: 20 reactions and 23 genes.

1. Lysine biosynthesis AAA pathway 2/AcetylCoA to Lysine
   N2-Acetyl-L-aminoadipyl-delta-phosphate + NADPH → N2-Acetyl-L-aminoadipate semialdehyde + NADP+ + phosphate  (cytosol)
   Genes: WE9_RS13910 or WP_000799956.1 or WP_001289165.1

2. N2-(D-1-carboxylethyl)-L-lysine:NADP+ oxidoreductase (L-lysine-forming)
   H2O + Lysopine + NADP+ ⇌ H+ + L-lysine + NADPH + Pyruvate  (cytosol)
   Genes: WP_001295331.1 or WE9_RS09760

3. Lysine 2,3-aminomutase (EC 5.4.3.2)
   L-lysine ⇌ (3S)-3,6-Diaminohexanoate  (cytosol)
   Genes: WE9_RS07370

4. lysine decarboxylase, EC 4.1.1.18
   H+ + L-lysine → 1,5-Diaminopentane + CO2  (cytosol)
   Genes: (WP_000978644.1 or WP_001295380.1) or WE9_RS07690 or WE9_RS24100

5. Cadaverine aminotranferase
   1,5-Diaminopentane + 2-Oxoglutarate → L-glutamate + H2O + H+ + Piperideine  (cytosol)

6. 5-aminopentanoate:2-oxoglutarate aminotransferase, EC 2.6.1.48
   5-Aminopentanoate + 2-Oxoglutarate ⇌ L-glutamate + 5-Oxopentanoate  (cytosol)

7. succinyldiaminopimelate transaminase, EC 2.6.1.17
   2-Oxoglutarate + N-Succinyl-LL-2,6-diaminoheptanedioate ⇌ L-glutamate + N-Succinyl-2-L-amino-6-oxoheptanedioate  (cytosol)
   Genes: 1169340.3.4384_8.peg

8. glutarate-semialdehyde:NAD+ oxidoreductase, EC 1.2.1.20
   H2O + NAD+ + 5-Oxopentanoate ⇌ Glutarate + 2 H+ + NADH  (cytosol)

9. glutaryl-CoA synthetase, EC 6.2.1.6
   ATP + CoA + Glutarate → ADP + glutaryl-CoA(5-) + phosphate  (cytosol)

10. Piperideine dehydrogenase, EC 1.5.1
   2 H2O + NAD+ + Piperideine → 5-Aminopentanoate + H+ + NADH  (cytosol)

11. Lysine racemase
   L-lysine ⇌ D-lysine  (cytosol)
   Genes: WE9_RS11490 or WE9_RS19555

12. 4-hydroxy-tetrahydrodipicolinate synthase
   L-Aspartate 4-semialdehyde + Pyruvate ⇌ 4-hydroxy-tetrahydrodipicolinate + H2O + H+  (cytosol)
   Genes: 1169340.3.3370.peg

13. 4-hydroxy-tetrahydrodipicolinate reductase
   4-hydroxy-tetrahydrodipicolinate + H+ + NADH ⇌ H2O + NAD+ + 2,3,4,5-Tetrahydrodipicolinate  (cytosol)
   Genes: 1169340.3.236.peg

14. tetrahydrodipicolinate succinylase, EC 2.3.1.117
   H2O + Succinyl-CoA + 2,3,4,5-Tetrahydrodipicolinate → CoA + N-Succinyl-2-L-amino-6-oxoheptanedioate  (cytosol)
   Genes: 1169340.3.377.peg

15. N-acetyl-L,L-diaminopimelate deacetylase, EC 3.5.1.47
   H2O + N6-Acetyl-LL-2,6-diaminoheptanedioate ⇌ LL-2,6-Diaminoheptanedioate + Acetate  (cytosol)
   Genes: 1169340.3.4947_17.peg

16. diaminopimelate epimerase, EC 5.1.1.7
   LL-2,6-Diaminoheptanedioate ⇌ meso-2,6-Diaminoheptanedioate  (cytosol)
   Genes: WE9_RS11675 or WP_001160654.1

17. diaminopimelate decarboxylase, EC 4.1.1.20
   meso-2,6-Diaminoheptanedioate + H+ → CO2 + L-lysine  (cytosol)
   Genes: 1169340.3.3048_21.peg or 1169340.3.4962_22.peg

18. HMR 6975, EC 2.1.1.43
   S-Adenosyl-L-methionine + Peptidyl-L-lysine → Protein N6-Methyl-L-Lysine + S-Adenosyl-L-homocysteine  (cytosol)
   Genes: WE9_RS20085

19. S-Adenosyl-L-Methionine:Cytochrome-C-L-Lysine N6-Methyltransferase, EC 2.1.1.43
   Protein N6-Methyl-L-Lysine + S-Adenosyl-L-methionine → Protein N6,N6-dimethyl-L-lysine + S-Adenosyl-L-homocysteine  (cytosol)
   Genes: WE9_RS20085

20. succinyl-diaminopimelate desuccinylase, EC 3.5.1.18
   H2O + N-Succinyl-LL-2,6-diaminoheptanedioate → LL-2,6-Diaminoheptanedioate + Succinate  (cytosol)
   Genes: 1169340.3.3363.peg

Subsystem: Lysine metabolism